Glycine and Serine Metabolism in Collinsella massiliensis GD3
Subsystem of EMBL GEMs Collinsella massiliensis GD3, a genome-scale metabolic model of Collinsella massiliensis GD3. It holds 7 reactions and 10 genes.
The model file names no subsystems; reactions are grouped by the subsystem or pathway that their identifiers have in BiGG, VMH, KEGG or MetaCyc, so a group may be only a fragment of its pathway.

reaction | equation | compartment | EC | gene rule | PMID
Glycerate kinase | ATP + (R)-Glycerate -> D-Glycerate 2-phosphate + ADP + H+ | cytosol | 2.7.1.31 | WP_019247000.1 | -
Phosphoglycerate dehydrogenase | 3-Phospho-D-glycerate + NAD+ -> 3-Phosphohydroxypyruvate + H+ + NADH | cytosol | 1.1.1.95 | WP_019238313.1 or WP_019239760.1 | -
Phosphoserine transaminase | 3-Phosphohydroxypyruvate + L-Glutamate -> 2-Oxoglutarate + O-Phospho-L-serine | cytosol | 2.6.1.52 | WP_019238314.1 | -
Phosphoserine phosphatase (L-serine) | H2O + O-Phospho-L-serine -> Phosphate + L-Serine | cytosol | 3.1.3.3 | WP_019238281.1 or WP_019239510.1 | -
Glycine hydroxymethyltransferase, reversible | L-Serine + 5,6,7,8-Tetrahydrofolate <-> Glycine + H2O + 5,10-Methylenetetrahydrofolate | cytosol | 2.1.2.1 | WP_019239852.1 | -
L-serine deaminase | L-Serine -> Ammonium + Pyruvate | cytosol | 4.3.1.19 | WP_019238408.1 or WP_019239823.1 | -
L-threonine dehydrogenase | NAD+ + L-Threonine -> L-2-Amino-3-oxobutanoate + H+ + NADH | cytosol | 1.1.1.103 | WP_019239758.1 | -

Genes: WP_019239852.1, WP_019247000.1, WP_019238313.1, WP_019239760.1, WP_019238314.1, WP_019238281.1, WP_019239510.1, WP_019238408.1, WP_019239823.1, WP_019239758.1